Metabolic pathways - Candidatus Tremblaya princeps PCVAL
KEGG pathway tpq01100
Organism: Candidatus Tremblaya princeps PCVAL (Prokaryotes > Bacteria > Betaproteobacteria > Tremblayella)
Genes are placed on KEGG's reference pathway by orthology. The organism may not use every step.
Only part of this genome's gene assignments is listed here.
Class: Pathway map

Leucine biosynthesis, 2-oxoisovalerate => 2-oxoisocaproate (module M00432, complete in this genome):
1. 3-Methyl-2-oxobutanoic acid + Acetyl-CoA <=> alpha-Isopropylmalate. alpha-Isopropylmalate + CoA <=> Acetyl-CoA + 3-Methyl-2-oxobutanoic acid + H2O (R01213, EC 2.3.3.13). Catalysed by 2-isopropylmalate synthase: leuA (TCP_028).
2. alpha-Isopropylmalate => (2R,3S)-3-Isopropylmalate. alpha-Isopropylmalate <=> 2-Isopropylmaleate + H2O (R03968, EC 4.2.1.33). Catalysed by 3-isopropylmalate/(R)-2-methylmalate dehydratase large subunit: leuC (TCP_137); 3-isopropylmalate/(R)-2-methylmalate dehydratase small subunit: leuD (TCP_138). Then: (2R,3S)-3-Isopropylmalate <=> 2-Isopropylmaleate + H2O (R04001, EC 4.2.1.33). Catalysed by 3-isopropylmalate/(R)-2-methylmalate dehydratase large subunit: leuC; 3-isopropylmalate/(R)-2-methylmalate dehydratase small subunit: leuD.
3. (2R,3S)-3-Isopropylmalate <=> 4-Methyl-2-oxopentanoate. (2R,3S)-3-Isopropylmalate + NAD+ <=> (2S)-2-Isopropyl-3-oxosuccinate + NADH + H+ (R04426, EC 1.1.1.85). Catalysed by 3-isopropylmalate dehydrogenase: leuB (TCP_139). Then: 4-Methyl-2-oxopentanoate + CO2 <=> (2S)-2-Isopropyl-3-oxosuccinate (R01652). Non-enzymatic.

Valine/isoleucine biosynthesis, pyruvate => valine / 2-oxobutanoate => isoleucine (module M00019, partly present):
1. Pyruvate <=> (S)-2-Acetolactate. (S)-2-Acetolactate + CO2 <=> 2 Pyruvate (R00226, EC 2.2.1.6). Catalysed by acetolactate synthase I/II/III large subunit: ilvI (TCP_026).
2. (S)-2-Acetolactate <=> 3-Hydroxy-3-methyl-2-oxobutanoic acid (R05071, EC 1.1.1.86). Catalysed by ketol-acid reductoisomerase: ilvC (TCP_027).
3. 3-Hydroxy-3-methyl-2-oxobutanoic acid => (R)-2,3-Dihydroxy-3-methylbutanoate. (R)-2,3-Dihydroxy-3-methylbutanoate + NADP+ <=> 3-Hydroxy-3-methyl-2-oxobutanoic acid + NADPH + H+ (R04440, EC 1.1.1.86). Catalysed by ketol-acid reductoisomerase: ilvC.
Alternative to steps 2-3: (S)-2-Acetolactate => (R)-2,3-Dihydroxy-3-methylbutanoate. (R)-2,3-Dihydroxy-3-methylbutanoate + NADP+ <=> (S)-2-Acetolactate + NADPH + H+ (R04439, EC 1.1.1.86). Catalysed by ketol-acid reductoisomerase: ilvC.
4. (R)-2,3-Dihydroxy-3-methylbutanoate <=> 3-Methyl-2-oxobutanoic acid. (R)-2,3-Dihydroxy-3-methylbutanoate <=> 3-Methyl-2-oxobutanoic acid + H2O (R04441, EC 4.2.1.9). Catalysed by dihydroxy-acid dehydratase: ilvD (TCP_009).
5. 3-Methyl-2-oxobutanoic acid <=> L-Valine. Reaction R01214.
6. New starting compound: 2-Oxobutanoate <=> (S)-2-Aceto-2-hydroxybutanoate. Pyruvate + 2-Oxobutanoate <=> (S)-2-Aceto-2-hydroxybutanoate + CO2 (R08648, EC 2.2.1.6). Catalysed by acetolactate synthase I/II/III large subunit: ilvI.
7. (S)-2-Aceto-2-hydroxybutanoate <=> (R)-3-Hydroxy-3-methyl-2-oxopentanoate (R05069, EC 1.1.1.86). Catalysed by ketol-acid reductoisomerase: ilvC.
8. (R)-3-Hydroxy-3-methyl-2-oxopentanoate => (R)-2,3-Dihydroxy-3-methylpentanoate. (R)-2,3-Dihydroxy-3-methylpentanoate + NADP+ <=> (R)-3-Hydroxy-3-methyl-2-oxopentanoate + NADPH + H+ (R05068, EC 1.1.1.86). Catalysed by ketol-acid reductoisomerase: ilvC.
9. (R)-2,3-Dihydroxy-3-methylpentanoate <=> (S)-3-Methyl-2-oxopentanoic acid. (R)-2,3-Dihydroxy-3-methylpentanoate <=> (S)-3-Methyl-2-oxopentanoic acid + H2O (R05070, EC 4.2.1.9). Catalysed by dihydroxy-acid dehydratase: ilvD.
10. (S)-3-Methyl-2-oxopentanoic acid <=> L-Isoleucine. Reaction R02199.

Histidine biosynthesis, PRPP => histidine (module M00026, partly present):
1. 5-Phospho-alpha-D-ribose 1-diphosphate <=> 1-(5-Phospho-D-ribosyl)-ATP. 1-(5-Phospho-D-ribosyl)-ATP + Diphosphate <=> ATP + 5-Phospho-alpha-D-ribose 1-diphosphate (R01071, EC 2.4.2.17). Catalysed by ATP phosphoribosyltransferase: hisG (TCP_084).
2. 1-(5-Phospho-D-ribosyl)-ATP <=> Phosphoribosyl-AMP. 1-(5-Phospho-D-ribosyl)-ATP + H2O <=> Phosphoribosyl-AMP + Diphosphate (R04035, EC 3.6.1.31). Catalysed by phosphoribosyl-AMP cyclohydrolase / phosphoribosyl-ATP pyrophosphohydrolase: hisI (TCP_079).
3. Phosphoribosyl-AMP <=> 5-(5-Phospho-D-ribosylaminoformimino)-1-(5-phosphoribosyl)-imidazole-4-carboxamide. Phosphoribosyl-AMP + H2O <=> 5-(5-Phospho-D-ribosylaminoformimino)-1-(5-phosphoribosyl)-imidazole-4-carboxamide (R04037, EC 3.5.4.19). Catalysed by phosphoribosyl-AMP cyclohydrolase / phosphoribosyl-ATP pyrophosphohydrolase: hisI.
4. 5-(5-Phospho-D-ribosylaminoformimino)-1-(5-phosphoribosyl)-imidazole-4-carboxamide <=> N-(5'-Phospho-D-1'-ribulosylformimino)-5-amino-1-(5''-phospho-D-ribosyl)-4-imidazolecarboxamide (R04640, EC 5.3.1.16). Catalysed by phosphoribosylformimino-5-aminoimidazole carboxamide ribotide isomerase: hisA (TCP_081).
5. N-(5'-Phospho-D-1'-ribulosylformimino)-5-amino-1-(5''-phospho-D-ribosyl)-4-imidazolecarboxamide <=> D-erythro-1-(Imidazol-4-yl)glycerol 3-phosphate. N-(5'-Phospho-D-1'-ribulosylformimino)-5-amino-1-(5''-phospho-D-ribosyl)-4-imidazolecarboxamide + L-Glutamine <=> D-erythro-1-(Imidazol-4-yl)glycerol 3-phosphate + 1-(5'-Phosphoribosyl)-5-amino-4-imidazolecarboxamide + L-Glutamate (R04558, EC 4.3.2.10). Catalysed by imidazole glycerol-phosphate synthase subunit HisF: hisF (TCP_080); imidazole glycerol-phosphate synthase subunit HisH: hisH (TCP_082).
6. D-erythro-1-(Imidazol-4-yl)glycerol 3-phosphate <=> 3-(Imidazol-4-yl)-2-oxopropyl phosphate. D-erythro-1-(Imidazol-4-yl)glycerol 3-phosphate <=> 3-(Imidazol-4-yl)-2-oxopropyl phosphate + H2O (R03457, EC 4.2.1.19). Catalysed by imidazoleglycerol-phosphate dehydratase: hisB (TCP_083).
7. 3-(Imidazol-4-yl)-2-oxopropyl phosphate <=> L-Histidinol phosphate. Reaction R03243.
8. L-Histidinol phosphate <=> L-Histidinol. Reaction R03013.
9. L-Histidinol <=> L-Histidinal. Reaction R03012.
10. L-Histidinal <=> L-Histidine. Reaction R01163.

Shikimate pathway, phosphoenolpyruvate + erythrose-4P => chorismate (module M00022, partly present):
1. Phosphoenolpyruvate + D-Erythrose 4-phosphate <=> 2-Dehydro-3-deoxy-D-arabino-heptonate 7-phosphate. Phosphoenolpyruvate + D-Erythrose 4-phosphate + H2O <=> 2-Dehydro-3-deoxy-D-arabino-heptonate 7-phosphate + Orthophosphate (R01826, EC 2.5.1.54). Catalysed by 3-deoxy-7-phosphoheptulonate synthase: aroG (TCP_153).
2. 2-Dehydro-3-deoxy-D-arabino-heptonate 7-phosphate <=> 3-Dehydroquinate. 2-Dehydro-3-deoxy-D-arabino-heptonate 7-phosphate <=> 3-Dehydroquinate + Orthophosphate (R03083, EC 4.2.3.4). Catalysed by 3-dehydroquinate synthase: aroB (TCP_085).
3. 3-Dehydroquinate <=> 3-Dehydroshikimate. Reaction R03084.
4. 3-Dehydroshikimate <=> Shikimate. Reaction R02413.
5. Shikimate <=> Shikimate 3-phosphate. ATP + Shikimate <=> ADP + Shikimate 3-phosphate (R02412, EC 2.7.1.71). Catalysed by shikimate kinase: aroK (TCP_086).
6. Shikimate 3-phosphate <=> 5-O-(1-Carboxyvinyl)-3-phosphoshikimate. Phosphoenolpyruvate + Shikimate 3-phosphate <=> Orthophosphate + 5-O-(1-Carboxyvinyl)-3-phosphoshikimate (R03460, EC 2.5.1.19). Catalysed by 3-phosphoshikimate 1-carboxyvinyltransferase: aroA (TCP_014).
7. 5-O-(1-Carboxyvinyl)-3-phosphoshikimate <=> Chorismate. 5-O-(1-Carboxyvinyl)-3-phosphoshikimate <=> Chorismate + Orthophosphate (R01714, EC 4.2.3.5). Catalysed by chorismate synthase: aroC (TCP_052).

Methionine biosynthesis, aspartate => homoserine => methionine (module M00017, partly present):
1. L-Aspartate <=> 4-Phospho-L-aspartate. ATP + L-Aspartate <=> ADP + 4-Phospho-L-aspartate (R00480, EC 2.7.2.4). Catalysed by aspartate kinase: lysC (TCP_057).
2. 4-Phospho-L-aspartate <=> L-Aspartate 4-semialdehyde. Reaction R02291.
3. L-Aspartate 4-semialdehyde <=> L-Homoserine. L-Homoserine + NAD+ <=> L-Aspartate 4-semialdehyde + NADH + H+ (R01773, EC 1.1.1.3). Catalysed by homoserine dehydrogenase: metL (TCP_042). Alternatively: L-Homoserine + NADP+ <=> L-Aspartate 4-semialdehyde + NADPH + H+ (R01775, EC 1.1.1.3). Catalysed by homoserine dehydrogenase: metL.
4. L-Homoserine <=> O-Succinyl-L-homoserine. Reaction R01777.
5. O-Succinyl-L-homoserine <=> L-Cystathionine. Reaction R03260.
6. From the product of step 3: L-Homoserine <=> O-Phospho-L-homoserine. ATP + L-Homoserine <=> ADP + O-Phospho-L-homoserine (R01771, EC 2.7.1.39). Catalysed by homoserine kinase type II: thrB (TCP_143).
7. O-Phospho-L-homoserine <=> L-Cystathionine. Reaction R13363.
8. L-Cystathionine <=> L-Homocysteine. Reaction R01286.
9. L-Homocysteine <=> L-Methionine. 5-Methyltetrahydropteroyltri-L-glutamate + L-Homocysteine <=> Tetrahydropteroyltri-L-glutamate + L-Methionine (R04405, EC 2.1.1.14). Catalysed by 5-methyltetrahydropteroyltriglutamate--homocysteine methyltransferase: metE (TCP_155).

Isoleucine biosynthesis, pyruvate => 2-oxobutanoate (module M00535, partly present):
1. Pyruvate <=> (R)-2-Methylmalate. Reaction R07399.
2. (R)-2-Methylmalate <=> 2-Methylmaleate. (R)-2-Methylmalate <=> 2-Methylmaleate + H2O (R03896, EC 4.2.1.35). Catalysed by 3-isopropylmalate/(R)-2-methylmalate dehydratase large subunit: leuC; 3-isopropylmalate/(R)-2-methylmalate dehydratase small subunit: leuD.
3. 2-Methylmaleate <=> D-erythro-3-Methylmalate. 2-Methylmaleate + H2O <=> D-erythro-3-Methylmalate (R03898, EC 4.2.1.35). Catalysed by 3-isopropylmalate/(R)-2-methylmalate dehydratase large subunit: leuC; 3-isopropylmalate/(R)-2-methylmalate dehydratase small subunit: leuD.
4. D-erythro-3-Methylmalate <=> 2-Oxobutanoate. 2-Oxobutanoate + CO2 + NADH + H+ <=> D-erythro-3-Methylmalate + NAD+ (R00994, EC 1.1.1.85). Catalysed by 3-isopropylmalate dehydrogenase: leuB.

Further reactions:
Oxaloacetate <=> (S)-Malate. (S)-Malate + NAD+ <=> Oxaloacetate + NADH + H+ (R00342, EC 1.1.1.37). Catalysed by malate dehydrogenase: mdh (TCP_136).
D-Erythrose 4-phosphate + D-Fructose 6-phosphate <=> Sedoheptulose 7-phosphate + D-Glyceraldehyde 3-phosphate. Sedoheptulose 7-phosphate + D-Glyceraldehyde 3-phosphate <=> D-Erythrose 4-phosphate + D-Fructose 6-phosphate (R08575, EC 2.2.1.2). Catalysed by transaldolase: talB (TCP_135).
L-Aspartate 4-semialdehyde <=> (2S,4S)-4-Hydroxy-2,3,4,5-tetrahydrodipicolinate. L-Aspartate 4-semialdehyde + Pyruvate <=> (2S,4S)-4-Hydroxy-2,3,4,5-tetrahydrodipicolinate + H2O (R10147, EC 4.3.3.7). Catalysed by 4-hydroxy-tetrahydrodipicolinate synthase: dapA (TCP_066).
2,3,4,5-Tetrahydrodipicolinate <=> N-Succinyl-2-L-amino-6-oxoheptanedioate. Succinyl-CoA + 2,3,4,5-Tetrahydrodipicolinate + H2O <=> CoA + N-Succinyl-2-L-amino-6-oxoheptanedioate (R04365, EC 2.3.1.117). Catalysed by 2,3,4,5-tetrahydropyridine-2,6-dicarboxylate N-succinyltransferase: dapD (TCP_055).
L-Citrulline + L-Aspartate <=> N-(L-Arginino)succinate. ATP + L-Citrulline + L-Aspartate <=> AMP + Diphosphate + N-(L-Arginino)succinate (R01954, EC 6.3.4.5). Catalysed by argininosuccinate synthase: argG (TCP_146).
5,10-Methylenetetrahydrofolate <=> 5-Methyltetrahydrofolate. 5-Methyltetrahydrofolate + NAD+ <=> 5,10-Methylenetetrahydrofolate + NADH + H+ (R07168, EC 1.5.1.54). Catalysed by methylenetetrahydrofolate reductase (NADH): metF (TCP_018).
Anthranilate <=> N-(5-Phospho-D-ribosyl)anthranilate. N-(5-Phospho-D-ribosyl)anthranilate + Diphosphate <=> Anthranilate + 5-Phospho-alpha-D-ribose 1-diphosphate (R01073, EC 2.4.2.18). Catalysed by anthranilate phosphoribosyltransferase: trpD (TCP_062).
(2R)-3-Sulfolactate <=> 3-Sulfopyruvate. (2R)-3-Sulfolactate + NAD+ <=> 3-Sulfopyruvate + NADH + H+ (R07136, EC 1.1.1.37). Catalysed by malate dehydrogenase: mdh.
O-Phospho-L-homoserine <=> L-Threonine. O-Phospho-L-homoserine + H2O <=> L-Threonine + Orthophosphate (R01466, EC 4.2.3.1). Catalysed by threonine synthase: thrC (TCP_041).
Chorismate <=> Prephenate (R01715, EC 5.4.99.5). Catalysed by chorismate mutase / prephenate dehydratase: pheA (TCP_013).
Prephenate <=> Phenylpyruvate. Prephenate <=> Phenylpyruvate + H2O + CO2 (R01373, EC 4.2.1.51). Catalysed by chorismate mutase / prephenate dehydratase: pheA.
L-Arogenate <=> L-Phenylalanine. L-Arogenate <=> L-Phenylalanine + H2O + CO2 (R00691, EC 4.2.1.51). Catalysed by chorismate mutase / prephenate dehydratase: pheA.
D-Ribose 5-phosphate <=> 5-Phospho-alpha-D-ribose 1-diphosphate. ATP + D-Ribose 5-phosphate <=> AMP + 5-Phospho-alpha-D-ribose 1-diphosphate (R01049, EC 2.7.6.1). Catalysed by ribose-phosphate pyrophosphokinase: prs (TCP_130).
L-Cysteine + [Enzyme]-cysteine <=> [Enzyme]-S-sulfanylcysteine. [Enzyme]-cysteine + L-Cysteine <=> [Enzyme]-S-sulfanylcysteine + L-Alanine (R07460, EC 2.8.1.7). Catalysed by cysteine desulfurase: iscS (TCP_069).
Selenohomocysteine <=> L-Selenomethionine. Selenohomocysteine + 5-Methyltetrahydropteroyltri-L-glutamate <=> L-Selenomethionine + Tetrahydropteroyltri-L-glutamate (R09365, EC 2.1.1.14). Catalysed by 5-methyltetrahydropteroyltriglutamate--homocysteine methyltransferase: metE.

Modules complete in this genome:
PRPP biosynthesis, ribose-5P => PRPP (M00005)
Leucine biosynthesis, 2-oxoisovalerate => 2-oxoisocaproate (M00432)

Related pathways:
Pentose phosphate pathway; Glycine, serine and threonine metabolism; Monobactam biosynthesis; Cysteine and methionine metabolism; Valine, leucine and isoleucine biosynthesis; Lysine biosynthesis; Histidine metabolism; Phenylalanine, tyrosine and tryptophan biosynthesis; Pyruvate metabolism; C5-Branched dibasic acid metabolism; Carbon fixation by Calvin cycle; Other carbon fixation pathways; Pantothenate and CoA biosynthesis
